Cardiolipin Biosynthesis CL(a-13:0/14:0/a-17:0/18:0) (SMP0309449)

Organism: Mus musculus
Category: Metabolite Pathway / Metabolic

Description:
Cardiolipin (CL) is an important component of the inner mitochondrial membrane where it constitutes about 20% of the total lipid composition. It is essential for the optimal function of numerous enzymes that are involved in mitochondrial energy metabolism (Wikipedia). Cardiolipin biosynthesis occurs mainly in the mitochondria, but there also exists an alternative synthesis route for CDP-diacylglycerol that takes place in the endoplasmic reticulum. This second route may supplement this pathway. All membrane-localized enzymes are coloured dark green in the image. First, dihydroxyacetone phosphate (or glycerone phosphate) from glycolysis is used by the cytosolic enzyme glycerol-3-phosphate dehydrogenase [NAD(+)] to synthesize sn-glycerol 3-phosphate. Second, the mitochondrial outer membrane enzyme glycerol-3-phosphate acyltransferase esterifies an acyl-group to the sn-1 position of sn-glycerol 3-phosphate to form 1-acyl-sn-glycerol 3-phosphate (lysophosphatidic acid or LPA). Third, the enzyme 1-acyl-sn-glycerol-3-phosphate acyltransferase converts LPA into phosphatidic acid (PA or 1,2-diacyl-sn-glycerol 3-phosphate) by esterifying an acyl-group to the sn-2 position of the glycerol backbone. PA is then transferred to the inner mitochondrial membrane to continue cardiolipin synthesis. Fourth, magnesium-dependent phosphatidate cytidylyltransferase catalyzes the conversion of PA into CDP-diacylglycerol. Fifth, CDP-diacylglycerol--glycerol-3-phosphate 3-phosphatidyltransferase synthesizes phosphatidylglycerophosphate (PGP). Sixth, phosphatidylglycerophosphatase and protein-tyrosine phosphatase dephosphorylates PGP to form phosphatidylglycerol (PG). Last, cardiolipin synthase catalyzes the synthesis of cardiolipin by transferring a phosphatidyl group from a second CDP-diacylglycerol to PG. It requires a divalent metal cation cofactor.

References:
PMID 3027100, PMID 3755721, PMID 3015943, PMID 1721057, PMID 16682971, PMID 16141072